One subsystem of 2702.101 (emmamglass/bacterialvaginosis_interactions), a genome-scale metabolic model of Gardnerella vaginalis: 10 reactions and 6 genes.
The model file names no subsystems; reactions are grouped by the subsystem or pathway that their identifiers have in BiGG, VMH, KEGG or MetaCyc, so a group may be only a fragment of its pathway.
Identifiers like rha:RHA1_ro06665 are KEGG genes, often of other species, which seem to stand in for this genome's matching genes.

1. Aminodeoxychorismate Synthase, EC 2.6.1.85
   L-Glutamine + Chorismate <=> ADC + L-Glutamate  (cytosol)
   Genes: rha:RHA1_ro06665

2. 7,8-dihydrofolate synthetase, EC 6.3.2.12, 6.3.2.17
   Dihydropteroate + ATP + L-Glutamate => ADP + Phosphate + H+ + Dihydrofolate  (cytosol)
   Genes: gva:HMPREF0424_0464

3. Gtp 8,9-Hydrolase, EC 3.5.4.16
   H2O + GTP => Formamidopyrimidine nucleoside triphosphate + H+  (cytosol)
   Genes: fmo:C4N19_01830

4. Formamidopyrimidine Nucleoside Triphosphate Amidohydrolase, EC 3.5.4.16
   H2O + Formamidopyrimidine nucleoside triphosphate <=> Formate + 2,5-Diaminopyrimidine nucleoside triphosphate + H+  (cytosol)
   Genes: fmo:C4N19_01830

5. 2,5-Diaminopyrimidine Nucleoside Triphosphate Mutase, EC 3.5.4.16
   2,5-Diaminopyrimidine nucleoside triphosphate <=> 2,5-Diamino-6-(5'-triphosphoryl-3',4'-trihydroxy-2'-oxopentyl)- amino-4-oxopyrimidine  (cytosol)
   Genes: fmo:C4N19_01830

6. 2-Amino-4-Hydroxy-6-(Erythro-1,2,3-Trihydroxypropyl) Dihydropteridine Triphosphate Hydrolase, EC 3.5.4.16
   2,5-Diamino-6-(5'-triphosphoryl-3',4'-trihydroxy-2'-oxopentyl)- amino-4-oxopyrimidine => 7,8-Dihydroneopterin 3'-triphosphate + H2O  (cytosol)
   Genes: fmo:C4N19_01830

7. Dihydroneopterin Aldolase, EC 4.1.2.25
   Dihydroneopterin <=> Glycolaldehyde + 6-hydroxymethyl dihydropterin  (cytosol)
   Genes: gvg:HMPREF0421_20443

8. 2-amino-4-hydroxy-6-hydroxymethyldihydropteridine diphosphokinase, EC 2.7.6.3
   6-hydroxymethyl dihydropterin + ATP <=> 2-Amino-4-hydroxy-6-hydroxymethyl-7-8-dihydropteridinediphosphate + AMP + 2 H+  (cytosol)
   Genes: gva:HMPREF0424_0664 or gvg:HMPREF0421_20443

9. (2-amino-4-hydroxy-7,8-dihydropteridin-6-yl)methyl-diphosphate:4-aminobenzoate 2-amino-4-hydroxydihydropteridine-6-methenyltransferase, EC 2.5.1.15
   ABEE + 2-Amino-4-hydroxy-6-hydroxymethyl-7-8-dihydropteridinediphosphate => PPi + Dihydropteroate  (cytosol)
   Genes: gva:HMPREF0424_0665

10. 2-Amino-4-hydroxy-6-hydroxymethyl-7,8-dihydropteridine:4-, EC 2.5.1.15
   ABEE + 6-hydroxymethyl dihydropterin <=> H2O + Dihydropteroate  (cytosol)
   Genes: gva:HMPREF0424_0665

Genes: rha:RHA1_ro06665, fmo:C4N19_01830, gva:HMPREF0424_0664, gvg:HMPREF0421_20443, gva:HMPREF0424_0464, gva:HMPREF0424_0665

Subsystem: Folate biosynthesis